Valine, leucine and isoleucine biosynthesis - Cutibacterium acnes TypeIA2 P.acn17
KEGG pathway pav00290
Organism: Cutibacterium acnes TypeIA2 P.acn17 (Prokaryotes > Bacteria > Actinomycetota > Cutibacterium)
Projected from a reference pathway through KEGG orthologs, so not all of it need apply to this organism.
Only part of this genome's gene assignments is listed here.
Class: Metabolism > Amino acid metabolism

Valine/isoleucine biosynthesis, pyruvate => valine / 2-oxobutanoate => isoleucine (module M00019, partly present)
Step 1: Pyruvate => (S)-2-Acetolactate. (S)-2-Acetolactate + CO2 <=> 2 Pyruvate (R00226, EC 2.2.1.6). Catalysed by acetolactate synthase I/III small subunit: TIA2EST22_06855.
Step 2: (S)-2-Acetolactate <=> 3-Hydroxy-3-methyl-2-oxobutanoic acid (R05071, EC 1.1.1.86). Catalysed by ketol-acid reductoisomerase: TIA2EST22_06850.
Step 3: 3-Hydroxy-3-methyl-2-oxobutanoic acid <=> (R)-2,3-Dihydroxy-3-methylbutanoate. (R)-2,3-Dihydroxy-3-methylbutanoate + NADP+ <=> 3-Hydroxy-3-methyl-2-oxobutanoic acid + NADPH + H+ (R04440, EC 1.1.1.86). Catalysed by ketol-acid reductoisomerase: TIA2EST22_06850.
* Alternative to steps 2-3: (S)-2-Acetolactate => (R)-2,3-Dihydroxy-3-methylbutanoate. (R)-2,3-Dihydroxy-3-methylbutanoate + NADP+ <=> (S)-2-Acetolactate + NADPH + H+ (R04439, EC 1.1.1.86). Catalysed by ketol-acid reductoisomerase: TIA2EST22_06850.
Step 4: (R)-2,3-Dihydroxy-3-methylbutanoate => 3-Methyl-2-oxobutanoic acid. Reaction R04441.
Step 5: 3-Methyl-2-oxobutanoic acid => L-Valine. L-Valine + 2-Oxoglutarate <=> 3-Methyl-2-oxobutanoic acid + L-Glutamate (R01214, EC 2.6.1.42). Catalysed by branched-chain amino acid aminotransferase: TIA2EST22_06830.
Step 6: New starting compound: 2-Oxobutanoate => (S)-2-Aceto-2-hydroxybutanoate. Pyruvate + 2-Oxobutanoate <=> (S)-2-Aceto-2-hydroxybutanoate + CO2 (R08648, EC 2.2.1.6). Catalysed by acetolactate synthase I/III small subunit: TIA2EST22_06855.
Step 7: (S)-2-Aceto-2-hydroxybutanoate <=> (R)-3-Hydroxy-3-methyl-2-oxopentanoate (R05069, EC 1.1.1.86). Catalysed by ketol-acid reductoisomerase: TIA2EST22_06850.
Step 8: (R)-3-Hydroxy-3-methyl-2-oxopentanoate <=> (R)-2,3-Dihydroxy-3-methylpentanoate. (R)-2,3-Dihydroxy-3-methylpentanoate + NADP+ <=> (R)-3-Hydroxy-3-methyl-2-oxopentanoate + NADPH + H+ (R05068, EC 1.1.1.86). Catalysed by ketol-acid reductoisomerase: TIA2EST22_06850.
Step 9: (R)-2,3-Dihydroxy-3-methylpentanoate => (S)-3-Methyl-2-oxopentanoic acid. Reaction R05070.
Step 10: (S)-3-Methyl-2-oxopentanoic acid => L-Isoleucine. L-Isoleucine + 2-Oxoglutarate <=> (S)-3-Methyl-2-oxopentanoic acid + L-Glutamate (R02199, EC 2.6.1.42). Catalysed by branched-chain amino acid aminotransferase: TIA2EST22_06830.

Further reactions
* (R)-2-Methylmalate => 2-Methylmaleate. (R)-2-Methylmalate <=> 2-Methylmaleate + H2O (R03896, EC 4.2.1.35). Catalysed by 3-isopropylmalate/(R)-2-methylmalate dehydratase small subunit: TIA2EST22_06795.
* 2-Methylmaleate => D-erythro-3-Methylmalate. 2-Methylmaleate + H2O <=> D-erythro-3-Methylmalate (R03898, EC 4.2.1.35). Catalysed by 3-isopropylmalate/(R)-2-methylmalate dehydratase small subunit: TIA2EST22_06795.
* alpha-Isopropylmalate <=> 2-Isopropylmaleate. alpha-Isopropylmalate <=> 2-Isopropylmaleate + H2O (R03968, EC 4.2.1.33). Catalysed by 3-isopropylmalate/(R)-2-methylmalate dehydratase small subunit: TIA2EST22_06795.
* (2R,3S)-3-Isopropylmalate <=> 2-Isopropylmaleate. (2R,3S)-3-Isopropylmalate <=> 2-Isopropylmaleate + H2O (R04001, EC 4.2.1.33). Catalysed by 3-isopropylmalate/(R)-2-methylmalate dehydratase small subunit: TIA2EST22_06795.
* L-Leucine <=> 4-Methyl-2-oxopentanoate. L-Leucine + 2-Oxoglutarate <=> 4-Methyl-2-oxopentanoate + L-Glutamate (R01090, EC 2.6.1.42). Catalysed by branched-chain amino acid aminotransferase: TIA2EST22_06830.
